AGORA2 Escherichia coli O55 H7 str USDA 5905: Tyrosine metabolism
Organism: Escherichia coli O55 H7 str USDA 5905
5 reactions and 9 genes.

1. Arogenate dehydrogenase (NAD+), EC 1.3.1.43
   L-Arogenate + NAD+ <-> CO2 + NADH + L-tyrosine  (cytosol)
   Genes: 926030.3.901_10_23.peg
   MetaNetX MNXR7251

2. 2-iminoacetate synthase
   S-Adenosyl-L-methionine + NADPH + L-tyrosine <-> 5-Deoxyadenosine + H+ + Iminoglycine + L-methionine + NADP+ + p-Cresol  (cytosol)
   Genes: 926030.3.2788.peg

3. Tyrosine Transaminase, EC 2.6.1.1, 2.6.1.5, 2.6.1.57, 2.6.1.9
   2-Oxoglutarate + L-tyrosine <-> 3-(4-hydroxyphenyl)pyruvate + L-glutamate  (cytosol)
   Genes: 926030.3.2862_16.peg or 926030.3.302_20.peg or 926030.3.3143_21.peg or 926030.3.3807_16_21.peg or 926030.3.3807_16_21.peg or 926030.3.4456_21.peg or 926030.3.4457_21.peg
   KEGG R00734; MetaNetX MNXR105000

4. prephenate dehydrogenase, EC 1.3.1.12
   NAD+ + Prephenate -> 3-(4-hydroxyphenyl)pyruvate + CO2 + NADH  (cytosol)
   Genes: 926030.3.901_10_23.peg
   MetaNetX MNXR4402

5. PrephenateNADP+ oxidoreductase(decarboxylating), EC 1.3.1.13
   NADP+ + Prephenate -> 3-(4-hydroxyphenyl)pyruvate + CO2 + NADPH  (cytosol)
   Genes: L241_RS16655
   MetaNetX MNXR4403